L-citrulline biosynthesis in Bacteroides fragilis YCH46
Subsystem of Generated by homology with MetaCyc database (JunGeng/Microbiota-D3), a genome-scale metabolic model of Bacteroides fragilis YCH46. It holds 3 reactions and 4 genes.

reaction | equation | compartment | EC | gene rule | PMID
GLUTAMIN-RXN: glutaminase;glutaminase B | L-glutamine + H2O → ammonium + L-glutamate | system | 3.5.1.38, 3.5.1.2 | YP_097738.1 or YP_099923.1 | -
GLUTKIN-RXN: glutamate 5-kinase;gamma-glutamyl kinase | ATP + L-glutamate → ADP + gamma-L-glutamyl 5-phosphate | system | 2.7.2.11 | YP_097782.1 | -
GLUTSEMIALDEHYDROG-RXN: glutamate-5-semialdehyde dehydrogenase;gamma-glutamyl phosphate reductase | gamma-L-glutamyl 5-phosphate + NADPH + H+ → L-glutamate-5-semialdehyde + NADP+ + phosphate | system | 1.2.1.41 | YP_097781.1 | -

Genes: YP_097781.1, YP_097782.1, YP_097738.1, YP_099923.1